Caprolactam degradation in Bacillus thuringiensis serovar kurstaki str. HD73
Subsystem of Path2Models BMID000000142087, a genome-scale metabolic model of Bacillus thuringiensis serovar kurstaki str. HD73. It holds 1 reaction and 1 gene.
The model assigns no subsystems; reactions are grouped by the KEGG pathway of their KEGG reaction, so a group may be only a fragment of its pathway. Arrows are two-way because the pipeline did not curate directions.

reaction | equation | compartment | EC | gene rule | PMID
(S)-3-hydroxyacyl-CoA:NAD+ oxidoreductase | H(+) + NADH(2-) + 3-oxoadipyl-CoA(5-) <=> 3-hydroxyadipyl-CoA + NAD(+) | intracellular | 1.1.1.157, 1.1.1.35 | HD73_5750 | -